Valine, leucine and isoleucine degradation in Veillonella parvula DSM 2008
Subsystem of KBase model GCF_000024945.1, a genome-scale metabolic model of Veillonella parvula DSM 2008. It holds 6 reactions and 4 genes.
The model file names no subsystems; reactions are grouped by the subsystem or pathway that their identifiers have in BiGG, VMH, KEGG or MetaCyc, so a group may be only a fragment of its pathway.

1. L-Isoleucine:2-oxoglutarate aminotransferase, EC 2.6.1.42
   2-Oxoglutarate + L-Isoleucine ⇌ L-Glutamate + 3MOP  (cytosol)
   Genes: VPAR_RS03760

2. L-Valine:2-oxoglutarate aminotransferase, EC 2.6.1.42, 2.6.1.6
   2-Oxoglutarate + L-Valine ⇌ L-Glutamate + 3-Methyl-2-oxobutanoate  (cytosol)
   Genes: VPAR_RS03760

3. L-Leucine:2-oxoglutarate aminotransferase, EC 2.6.1.42, 2.6.1.6, 2.6.1.67
   2-Oxoglutarate + L-Leucine ⇌ L-Glutamate + 4MOP  (cytosol)
   Genes: VPAR_RS03760

4. Methylmalonyl-CoA epimerase, EC 5.1.99.1
   L-methylmalonyl-CoA ⇌ D-methylmalonyl-CoA  (cytosol)
   Genes: VPAR_RS06280

5. (R)-Methylmalonyl-CoA CoA-carbonylmutase, EC 5.4.99.2
   L-methylmalonyl-CoA ⇌ Succinyl-CoA  (cytosol)
   Genes: VPAR_RS06295

6. acetyl-CoA:propanoyl-CoA 2-C-acetyltransferase, EC 2.3.1.16, 2.3.1.9
   Acetyl-CoA + Propionyl-CoA ⇌ CoA + 2-Methylacetoacetyl-CoA  (cytosol)
   Genes: VPAR_RS03300

Genes: VPAR_RS03760, VPAR_RS06280, VPAR_RS06295, VPAR_RS03300